One subsystem of AGORA2 Streptococcus agalactiae BSU451, a genome-scale metabolic model of Streptococcus agalactiae BSU451, version 2.01: 4 reactions and 1 gene.

- CMP-N-acetyl-beta-neuraminate(2-) + ganglioside GM1 <-> CMP + GD1b + H+ in the cytosol. GD1b synthase, encoded by SAG0101_RS117220.
- N-Acetyl-D-galactosaminyl-1,4-beta-N-acetylneuraminyl-2,3-alpha-D- galactosyl-1,4-beta-D-glucosylceramide + CMP-N-acetyl-beta-neuraminate(2-) <-> CMP + GD2 + H+ in the cytosol. GD2 synthase, encoded by SAG0101_RS117220.
- CMP-N-acetyl-beta-neuraminate(2-) + GT1a <-> CMP + GQ1 + H+ in the cytosol. GQ1 synthase, encoded by SAG0101_RS117220.
- CMP-N-acetyl-beta-neuraminate(2-) + N-acetylneuraminosyl-D-galactosyl-N-acetyl-D-galactosaminyl-(N-acetylneuraminosyl)-D-galactosyl-D-glucosylceramide dianion <-> CMP + GT1b + H+ in the cytosol. GT1b synthase, encoded by SAG0101_RS117220.

Subsystem: O-glycan degradation